One subsystem of genome-scale metabolic model for Pseudomonas aeruginosa PAO1 (medeirosfilho1/Integration-paeruginosa), a genome-scale metabolic model of Pseudomonas aeruginosa PAO1: 87 reactions and 54 genes (part 1 of 10).

1. Acetyl-CoA acetyltransferase, EC 2.3.1.9
   CoA + Acetoacetyl-CoA <=> 2 Acetyl-CoA  (cytosol)
   Genes: (PA1736) or (atoB) or (PA2553) or (PA3589) or (PA3925) or (PA4785)
   Note: PROTEIN_ASSOCIATION: PA1736 or AtoB or PA2553 or PA3589 or PA3925 or PA4785
PROTEIN_CLASS: 2.3.1.9
SOURCE: iMO1056|Opt208964
DGR: 7.06
DGR_ERROR: 1.09
KEGG: R00238
METACYC: ACETYL-COA-ACETYLTRANSFER-RXN.c
BIGG: AACOAT|ACACT1|ACACT1r|ERG10|KAT1
IMO1056: ACACT1|ACACT1r
KEGG_PATHWAY: Fatty acid degradation|Synthesis and degradation of ketone bodies|Valine, leucine and isoleucine degradation|Lysine degradation|Benzoate degradation|Tryptophan metabolism|Pyruvate metabolism|Glyoxylate and dicarboxylate metabolism|Propanoate metabolism|Butanoate metabolism|Carbon fixation pathways in prokaryotes|Terp

2. Propanoyl-CoA:acetyl-CoA C-acyltransferase, EC 2.3.1.16, 2.3.1.9
   CoA + 2-Methylacetoacetyl-CoA <=> Acetyl-CoA + Propionyl-CoA  (cytosol)
   Genes: (PA1736) or (atoB) or (PA2553) or (PA2940) or (foaB) or (PA3454) or (PA3589) or (PA3925) or (PA4785)
   Note: PROTEIN_ASSOCIATION: PA1736 or AtoB or PA2553 or PA3589 or PA3925 or PA4785 or PA2940 or FoaB or PA3454
PROTEIN_CLASS: 2.3.1.9|2.3.1.16
SOURCE: iMO1056|Opt208964
DGR: 5.25
DGR_ERROR: 1.09
KEGG: R00927
METACYC: METHYLACETOACETYLCOATHIOL-RXN.c
BIGG: ACACT10rr|ACOACAT|MACCOAT
IMO1056: ACACT10rr
KEGG_PATHWAY: Valine, leucine and isoleucine degradation
METACYC_PATHWAY: Amino-Acid-Degradation|Biosynthesis|Degradation|ILEUDEG-PWY|ISOLEUCINE-DEG|Other-biosynthesis|PWY-5109
MODELSEED_PATHWAY: Scenario:Isoleucine degradation/Isoleucine to MethylbutanoylCoA;Scenario:Isoleucine degradation/MethylbutanoylC

3. Acetyl-CoA:acetyl-CoA C-acetyltransferase, EC 2.3.1.16, 2.3.1.9
   CoA + 3-Oxohexanoyl-CoA <=> Acetyl-CoA + Butyryl-CoA  (cytosol)
   Genes: (PA1736) or (atoB) or (PA2553) or (PA2940) or (foaB) or (PA3454) or (PA3589) or (PA3925) or (PA4785)
   Note: PROTEIN_ASSOCIATION: PA1736 or AtoB or PA2553 or PA3589 or PA3925 or PA4785 or PA2940 or FoaB or PA3454
PROTEIN_CLASS: 2.3.1.9|2.3.1.16
SOURCE: Opt208964
DGR: 7.06
DGR_ERROR: 1.09
KEGG: R01177
METACYC: RXN-12565.c
BIGG: ACACT2r|KAT2|POT1_7
IMO1056: null
KEGG_PATHWAY: Fatty acid elongation|Fatty acid degradation
METACYC_PATHWAY: Energy-Metabolism|Fermentation|PWY-6863
MODELSEED_PATHWAY: null
REFERENCES: null

4. Octanoyl-CoA:acetyl-CoA C-acyltransferase, EC 2.3.1.16
   CoA + 3-Oxodecanoyl-CoA <=> Acetyl-CoA + Octanoyl-CoA  (cytosol)
   Genes: (PA2940) or (foaB) or (PA3454)
   Note: PROTEIN_ASSOCIATION: PA2940 or FoaB or PA3454
PROTEIN_CLASS: 2.3.1.16
SOURCE: Opt208964
DGR: 7.06
DGR_ERROR: 1.09
KEGG: R03778
METACYC: RXN-13617.c
BIGG: ACACT4r|KAT4
IMO1056: null
KEGG_PATHWAY: Fatty acid elongation|Fatty acid degradation
METACYC_PATHWAY: null
MODELSEED_PATHWAY: null
REFERENCES: null

5. myristoyl-CoA:acetylCoA C-myristoyltransferase, EC 2.3.1.155, 2.3.1.16
   CoA + 3-Oxopalmitoyl-CoA <=> Acetyl-CoA + Myristoyl-CoA  (cytosol)
   Genes: (PA2940) or (foaB) or (PA3454)
   Note: PROTEIN_ASSOCIATION: PA2940 or FoaB or PA3454
PROTEIN_CLASS: 2.3.1.16
SOURCE: Opt208964
DGR: 7.06
DGR_ERROR: 1.09
KEGG: R03991
METACYC: 2.3.1.155-RXN.c
BIGG: ACACT7r|KAT7
IMO1056: null
KEGG_PATHWAY: Fatty acid elongation|Fatty acid degradation
METACYC_PATHWAY: null
MODELSEED_PATHWAY: null
REFERENCES: null

6. Decanoyl-CoA:acetyl-CoA C-acyltransferase, EC 2.3.1.16
   CoA + 3-Oxododecanoyl-CoA <=> Acetyl-CoA + Decanoyl-CoA  (cytosol)
   Genes: (PA2940) or (foaB) or (PA3454)
   Note: PROTEIN_ASSOCIATION: PA2940 or FoaB or PA3454
PROTEIN_CLASS: 2.3.1.16
SOURCE: Opt208964
DGR: 7.06
DGR_ERROR: 1.09
KEGG: R04742
METACYC: null
BIGG: ACACT5r|KAT5
IMO1056: null
KEGG_PATHWAY: Fatty acid elongation|Fatty acid degradation
METACYC_PATHWAY: null
MODELSEED_PATHWAY: null
REFERENCES: null

7. Hexanoyl-CoA:acetyl-CoA C-acyltransferase, EC 2.3.1.16
   CoA + 3-Oxooctanoyl-CoA <=> Acetyl-CoA + Hexanoyl-CoA  (cytosol)
   Genes: (PA2940) or (foaB) or (PA3454)
   Note: PROTEIN_ASSOCIATION: PA2940 or FoaB or PA3454
PROTEIN_CLASS: 2.3.1.16
SOURCE: Opt208964
DGR: 7.06
DGR_ERROR: 1.09
KEGG: R04747
METACYC: null
BIGG: ACACT3r|KAT3
IMO1056: null
KEGG_PATHWAY: Fatty acid elongation|Fatty acid degradation
METACYC_PATHWAY: null
MODELSEED_PATHWAY: null
REFERENCES: null

8. Lauroyl-CoA:acetyl-CoA C-acyltransferase, EC 2.3.1.16
   CoA + 3-Oxotetradecanoyl-CoA <=> Acetyl-CoA + Lauroyl-CoA  (cytosol)
   Genes: (PA2940) or (foaB) or (PA3454)
   Note: PROTEIN_ASSOCIATION: PA2940 or FoaB or PA3454
PROTEIN_CLASS: 2.3.1.16
SOURCE: Opt208964
DGR: 7.06
DGR_ERROR: 1.09
KEGG: R03858
METACYC: null
BIGG: ACACT6r|KAT6
IMO1056: null
KEGG_PATHWAY: Fatty acid elongation|Fatty acid degradation
METACYC_PATHWAY: null
MODELSEED_PATHWAY: null
REFERENCES: null

9. 3oxoacyl-coa thiolase (c6:1(c4))
   CoA + trans-3-oxohex-4-enoyl-coa <=> Acetyl-CoA + Crotonyl-CoA  (cytosol)
   Genes: (PA1736) or (atoB) or (PA2553) or (PA2940) or (foaB) or (PA3454) or (PA3589) or (PA3925) or (PA4785)
   Note: PROTEIN_ASSOCIATION: PA1736 or AtoB or PA2553 or PA3589 or PA3925 or PA4785 or PA2940 or FoaB or PA3454
PROTEIN_CLASS: 2.3.1.9|2.3.1.16
SOURCE: Curation
DGR: -554.636
DGR_ERROR: 3.96314
KEGG: null
METACYC: null
BIGG: null
IMO1056: null
KEGG_PATHWAY: null
METACYC_PATHWAY: null
MODELSEED_PATHWAY: null
REFERENCES: null

10. Crotonase ((S)-3-Hydroxybutanoyl-CoA), EC 4.2.1.-, 4.2.1.17, 4.2.1.55
   H2O + Crotonyl-CoA <=> (S)-3-Hydroxybutyryl-CoA  (cytosol)
   Genes: (PA0744) or (PA0745) or (PA1021) or (PA1240) or (PA1629) or (PA1748) or (PA1821) or (PA2767) or (PA2841) or (faoA) or (PA3426) or (PA3591) or (PA4330) or (PA4980)
   Note: PROTEIN_ASSOCIATION: PA0744 or PA0745 or PA1021 or PA1240 or PA1629 or PA1748 or PA1821 or PA2767 or PA2841 or FaoA or PA3426 or PA3591 or PA4330 or PA4980
PROTEIN_CLASS: 4.2.1.17
SOURCE: Opt208964
DGR: 2.16
DGR_ERROR: 0.77
KEGG: R03026
METACYC: RXN-11667.c|RXN-12566.c
BIGG: ECOAH1
IMO1056: null
KEGG_PATHWAY: Fatty acid degradation|Lysine degradation|Benzoate degradation|Tryptophan metabolism|Aminobenzoate degradation|Butanoate metabolism|Carbon fixation pathways in prokaryotes
METACYC_PATHWAY: AROMATIC-COMPOUNDS-DEGRADATION|Amino-Acid-Degradation|Autotrophic-CO2-Fixation|C1-COMPOUNDS|CARBOXYL

11. (S)-3-Hydroxybutanoyl-CoA:NADP+ dehydrogenase, EC 1.1.1.157
   NADPH + H+ + Acetoacetyl-CoA <=> NADP + (S)-3-Hydroxybutyryl-CoA  (cytosol)
   Genes: (PA1628) or (PA3590)
   Note: PROTEIN_ASSOCIATION: PA1628 or PA3590
PROTEIN_CLASS: 1.1.1.157
SOURCE: Opt208964
DGR: 3.76
DGR_ERROR: 1.08
KEGG: R01976
METACYC: RXN-7698.c.sorghumexp.ACETOACETYL-COA_S-3-HYDROXYBUTANOYL-COA
BIGG: null
IMO1056: null
KEGG_PATHWAY: Benzoate degradation|Butanoate metabolism
METACYC_PATHWAY: null
MODELSEED_PATHWAY: Scenario:Polyhydroxybutyrate metabolism/S 3 HydroxybutanoylCoA to R 3 HydroxybutanoylCoA;Scenario:Polyhydroxybutyrate metabolism/Acetoacetate to R 3 HydroxybutanoylCoA;Scenario:Acetyl-CoA fermentation to Butyrate/ButanoylCoA to Butanoate;Scenario:Polyhydroxybutyrate metabolism/Crotonoyl

12. 3-Hydroxybutanoyl-CoA 3-epimerase, EC 5.1.2.3
   (S)-3-Hydroxybutyryl-CoA <=> (R)-3-Hydroxybutanoyl-CoA  (cytosol)
   Genes: (PA1737) or (faoA)
   Note: PROTEIN_ASSOCIATION: PA1737 or FaoA
PROTEIN_CLASS: 5.1.2.3
SOURCE: Opt208964
DGR: 0
DGR_ERROR: 2
KEGG: R03276
METACYC: null
BIGG: null
IMO1056: null
KEGG_PATHWAY: Fatty acid degradation|Butanoate metabolism
METACYC_PATHWAY: null
MODELSEED_PATHWAY: Scenario:Polyhydroxybutyrate metabolism/S 3 HydroxybutanoylCoA to R 3 HydroxybutanoylCoA;Scenario:Polyhydroxybutyrate metabolism/Acetoacetate to R 3 HydroxybutanoylCoA;Scenario:Acetyl-CoA fermentation to Butyrate/ButanoylCoA to Butanoate;Scenario:Polyhydroxybutyrate metabolism/CrotonoylCoA to R 3 HydroxybutanoylCoA;Scenario:Polyhydroxybutyrate metabo

13. Crotonase ((R)-3-Hydroxybutanoyl-CoA), EC 4.2.1.55
   H2O + Crotonyl-CoA <=> (R)-3-Hydroxybutanoyl-CoA  (cytosol)
   Genes: (PA0744) or (PA0745) or (PA1021) or (PA1240) or (PA1629) or (PA1748) or (PA1821) or (PA2767) or (PA2841) or (faoA) or (PA3426) or (PA3591) or (PA4330) or (PA4980)
   Note: PROTEIN_ASSOCIATION: PA0744 or PA0745 or PA1021 or PA1240 or PA1629 or PA1748 or PA1821 or PA2767 or PA2841 or FaoA or PA3426 or PA3591 or PA4330 or PA4980
PROTEIN_CLASS: 4.2.1.17
SOURCE: Opt208964
DGR: 2.16
DGR_ERROR: 0.77
KEGG: R03027
METACYC: null
BIGG: null
IMO1056: null
KEGG_PATHWAY: Glyoxylate and dicarboxylate metabolism|Butanoate metabolism
METACYC_PATHWAY: null
MODELSEED_PATHWAY: Scenario:Polyhydroxybutyrate metabolism/S 3 HydroxybutanoylCoA to R 3 HydroxybutanoylCoA;Scenario:Polyhydroxybutyrate metabolism/Acetoacetate to R 3 HydroxybutanoylCoA;Scenario:Acetyl-CoA fermentation to Buty

14. Fatty-acid-CoA thioesterase ((S)-3-Hydroxybutanoate)
   H2O + (S)-3-Hydroxybutyryl-CoA => CoA + H+ + (S)-3-Hydroxybutanoate  (cytosol)
   Genes: tesB
   Note: PROTEIN_ASSOCIATION: TesB
PROTEIN_CLASS: 3.1.2.-
SOURCE: Curation
DGR: null
DGR_ERROR: null
KEGG: null
METACYC: null
BIGG: null
IMO1056: null
KEGG_PATHWAY: null
METACYC_PATHWAY: null
MODELSEED_PATHWAY: null
REFERENCES: null

15. Fatty-acid-CoA thioesterase (Butenoate)
   H2O + Crotonyl-CoA => CoA + H+ + 2-Butenoate  (cytosol)
   Genes: tesB
   Note: PROTEIN_ASSOCIATION: TesB
PROTEIN_CLASS: 3.1.2.-
SOURCE: Curation
DGR: null
DGR_ERROR: null
KEGG: null
METACYC: null
BIGG: null
IMO1056: null
KEGG_PATHWAY: null
METACYC_PATHWAY: null
MODELSEED_PATHWAY: null
REFERENCES: null

16. acyl-CoA dehydrogenase (dodecanoyl-CoA)
   FAD + Lauroyl-CoA => FADH2 + (2E)-Dodecenoyl-CoA  (cytosol)
   Genes: (PA0879) or (PA1187) or (PA1535) or (PA2550) or (PA2815) or (PA4435) or (PA4994)
   Note: PROTEIN_ASSOCIATION: PA0879 or PA1187 or PA1535 or PA2550 or PA4435 or PA4994 or PA2815
PROTEIN_CLASS: 1.3.8.7|1.3.99.-
SOURCE: Opt208964
DGR: 16.55
DGR_ERROR: 1.19
KEGG: null
METACYC: null
BIGG: ACOAD5
IMO1056: null
KEGG_PATHWAY: null
METACYC_PATHWAY: null
MODELSEED_PATHWAY: null
REFERENCES: null

17. (S)-3-Hydroxydodecanoyl-CoA hydro-lyase, EC 4.2.1.17, 4.2.1.74
   H2O + (2E)-Dodecenoyl-CoA <=> (S)-3-Hydroxydodecanoyl-CoA  (cytosol)
   Genes: (PA0744) or (PA0745) or (PA1021) or (PA1240) or (PA1629) or (PA1748) or (PA1821) or (PA2767) or (PA2841) or (faoA) or (PA3426) or (PA3591) or (PA4330) or (PA4980)
   Note: PROTEIN_ASSOCIATION: PA0744 or PA0745 or PA1021 or PA1240 or PA1629 or PA1748 or PA1821 or PA2767 or PA2841 or FaoA or PA3426 or PA3591 or PA4330 or PA4980
PROTEIN_CLASS: 4.2.1.17
SOURCE: Opt208964
DGR: 2.16
DGR_ERROR: 0.77
KEGG: R04170
METACYC: null
BIGG: ECOAH5
IMO1056: null
KEGG_PATHWAY: Fatty acid elongation|Fatty acid degradation
METACYC_PATHWAY: null
MODELSEED_PATHWAY: null
REFERENCES: null

18. (S)-3-Hydroxydodecanoyl-CoA:NAD+ oxidoreductase, EC 1.1.1.211, 1.1.1.35
   NAD + (S)-3-Hydroxydodecanoyl-CoA <=> NADH + H+ + 3-Oxododecanoyl-CoA  (cytosol)
   Genes: (PA1737) or (faoA) or (PA5188)
   Note: PROTEIN_ASSOCIATION: PA1737 or FaoA or PA5188
PROTEIN_CLASS: 1.1.1.35
SOURCE: Opt208964
DGR: 3.76
DGR_ERROR: 1.08
KEGG: R04741
METACYC: null
BIGG: HACD5|HACD5i
IMO1056: null
KEGG_PATHWAY: Fatty acid elongation|Fatty acid degradation
METACYC_PATHWAY: null
MODELSEED_PATHWAY: null
REFERENCES: null

19. Fatty-acid-CoA thioesterase (3-Oxododecanoate)
   H2O + 3-Oxododecanoyl-CoA => CoA + H+ + 3-Oxododecanoate  (cytosol)
   Genes: tesB
   Note: PROTEIN_ASSOCIATION: TesB
PROTEIN_CLASS: 3.1.2.-
SOURCE: Curation
DGR: null
DGR_ERROR: null
KEGG: null
METACYC: null
BIGG: null
IMO1056: null
KEGG_PATHWAY: null
METACYC_PATHWAY: null
MODELSEED_PATHWAY: null
REFERENCES: null

20. fatty-acid-CoA thioesterase (dodecanoate), EC 3.1.2.2
   H2O + Lauroyl-CoA => CoA + H+ + ddca  (cytosol)
   Genes: tesB
   Note: PROTEIN_ASSOCIATION: TesB
PROTEIN_CLASS: 3.1.2.-
SOURCE: Curation
DGR: -5.76
DGR_ERROR: 1.21
KEGG: R08174
METACYC: RXN-9627.c
BIGG: FACOAE120
IMO1056: null
KEGG_PATHWAY: null
METACYC_PATHWAY: Biosynthesis|Fatty-acid-biosynthesis|Lipid-Biosynthesis|PWY-6465
MODELSEED_PATHWAY: null
REFERENCES: null

21. acyl-CoA dehydrogenase (hexanoyl-CoA), EC 1.3.1.44
   FAD + Hexanoyl-CoA => FADH2 + (2E)-Hexenoyl-CoA  (cytosol)
   Genes: (PA0879) or (PA1187) or (PA1535) or (PA2550) or (PA2815) or (PA4435) or (PA4994) or (PA5020)
   Note: PROTEIN_ASSOCIATION: PA0879 or PA1187 or PA1535 or PA2550 or PA4435 or PA4994 or PA2815 or PA5020
PROTEIN_CLASS: 1.3.8.1|1.3.8.7|1.3.99.-
SOURCE: Opt208964
DGR: 16.55
DGR_ERROR: 1.19
KEGG: null
METACYC: RXN-12559.c
BIGG: ACOAD2
IMO1056: null
KEGG_PATHWAY: null
METACYC_PATHWAY: Energy-Metabolism|Fermentation|PWY-6863
MODELSEED_PATHWAY: null
REFERENCES: null

22. (S)-Hydroxyhexanoyl-CoA hydro-lyase, EC 4.2.1.-, 4.2.1.17, 4.2.1.74
   H2O + (2E)-Hexenoyl-CoA <=> (S)-Hydroxyhexanoyl-CoA  (cytosol)
   Genes: (PA0744) or (PA0745) or (PA1021) or (PA1240) or (PA1629) or (PA1748) or (PA1821) or (PA2767) or (PA2841) or (faoA) or (PA3426) or (PA3591) or (PA4330) or (PA4980)
   Note: PROTEIN_ASSOCIATION: PA0744 or PA0745 or PA1021 or PA1240 or PA1629 or PA1748 or PA1821 or PA2767 or PA2841 or FaoA or PA3426 or PA3591 or PA4330 or PA4980
PROTEIN_CLASS: 4.2.1.17
SOURCE: Opt208964
DGR: 2.16
DGR_ERROR: 0.77
KEGG: R04749
METACYC: RXN-12567.c
BIGG: ECOAH2
IMO1056: null
KEGG_PATHWAY: Fatty acid elongation|Fatty acid degradation
METACYC_PATHWAY: Energy-Metabolism|Fermentation|PWY-6863
MODELSEED_PATHWAY: null
REFERENCES: null

23. (S)-Hydroxyhexanoyl-CoA:NAD+ oxidoreductase, EC 1.1.1.211, 1.1.1.35
   NAD + (S)-Hydroxyhexanoyl-CoA <=> NADH + H+ + 3-Oxohexanoyl-CoA  (cytosol)
   Genes: (PA1737) or (faoA) or (PA5188)
   Note: PROTEIN_ASSOCIATION: PA1737 or FaoA or PA5188
PROTEIN_CLASS: 1.1.1.35
SOURCE: Opt208964
DGR: 3.76
DGR_ERROR: 1.08
KEGG: R04748
METACYC: RXN-12570.c
BIGG: HACD2|HACD2i
IMO1056: null
KEGG_PATHWAY: Fatty acid elongation|Fatty acid degradation
METACYC_PATHWAY: Energy-Metabolism|Fermentation|PWY-6863
MODELSEED_PATHWAY: null
REFERENCES: null

24. Fatty-acid-CoA thioesterase (3-Oxohexanoate)
   H2O + 3-Oxohexanoyl-CoA => CoA + H+ + 3-Oxohexanoate  (cytosol)
   Genes: tesB
   Note: PROTEIN_ASSOCIATION: TesB
PROTEIN_CLASS: 3.1.2.-
SOURCE: Curation
DGR: null
DGR_ERROR: null
KEGG: null
METACYC: null
BIGG: null
IMO1056: null
KEGG_PATHWAY: null
METACYC_PATHWAY: null
MODELSEED_PATHWAY: null
REFERENCES: null

25. Fatty-acid-CoA thioesterase (octadecenoate)
   H2O + Hexanoyl-CoA => CoA + H+ + Hexanoate  (cytosol)
   Genes: tesB
   Note: PROTEIN_ASSOCIATION: TesB
PROTEIN_CLASS: 3.1.2.-
SOURCE: Curation
DGR: -5.76
DGR_ERROR: 1.21
KEGG: R08174
METACYC: null
BIGG: FACOAE60
IMO1056: null
KEGG_PATHWAY: null
METACYC_PATHWAY: null
MODELSEED_PATHWAY: null
REFERENCES: null

26. acyl-CoA dehydrogenase (decanoyl-CoA)
   FAD + Decanoyl-CoA => FADH2 + (2E)-Decenoyl-CoA  (cytosol)
   Genes: (PA0879) or (PA1187) or (PA1535) or (PA2550) or (PA2815) or (PA4435) or (PA4994)
   Note: PROTEIN_ASSOCIATION: PA0879 or PA1187 or PA1535 or PA2550 or PA4435 or PA4994 or PA2815
PROTEIN_CLASS: 1.3.8.7|1.3.99.-
SOURCE: Opt208964
DGR: 16.55
DGR_ERROR: 1.19
KEGG: null
METACYC: null
BIGG: ACOAD4
IMO1056: null
KEGG_PATHWAY: null
METACYC_PATHWAY: null
MODELSEED_PATHWAY: null
REFERENCES: null

27. (S)-Hydroxydecanoyl-CoA hydro-lyase, EC 4.2.1.17, 4.2.1.74
   H2O + (2E)-Decenoyl-CoA <=> (S)-Hydroxydecanoyl-CoA  (cytosol)
   Genes: (PA0744) or (PA0745) or (PA1021) or (PA1240) or (PA1629) or (PA1748) or (PA1821) or (PA2767) or (PA2841) or (faoA) or (PA3426) or (PA3591) or (PA4330) or (PA4980)
   Note: PROTEIN_ASSOCIATION: PA0744 or PA0745 or PA1021 or PA1240 or PA1629 or PA1748 or PA1821 or PA2767 or PA2841 or FaoA or PA3426 or PA3591 or PA4330 or PA4980
PROTEIN_CLASS: 4.2.1.17
SOURCE: Opt208964
DGR: 2.16
DGR_ERROR: 0.77
KEGG: R04744
METACYC: RXN-13616.c
BIGG: ECOAH4
IMO1056: null
KEGG_PATHWAY: Fatty acid elongation|Fatty acid degradation
METACYC_PATHWAY: null
MODELSEED_PATHWAY: null
REFERENCES: null

28. (S)-Hydroxydecanoyl-CoA:NAD+ oxidoreductase, EC 1.1.1.211, 1.1.1.35
   NAD + (S)-Hydroxydecanoyl-CoA <=> NADH + H+ + 3-Oxodecanoyl-CoA  (cytosol)
   Genes: (PA1737) or (faoA) or (PA5188)
   Note: PROTEIN_ASSOCIATION: PA1737 or FaoA or PA5188
PROTEIN_CLASS: 1.1.1.35
SOURCE: Opt208964
DGR: 3.76
DGR_ERROR: 1.08
KEGG: R04743
METACYC: RXN-12490.c
BIGG: HACD4|HACD4i
IMO1056: null
KEGG_PATHWAY: Fatty acid elongation|Fatty acid degradation
METACYC_PATHWAY: null
MODELSEED_PATHWAY: null
REFERENCES: null

29. 3-Hydroxydecanoyl-CoA 3-epimerase
   (R)-3-Hydroxydecanoyl-CoA <=> (S)-Hydroxydecanoyl-CoA  (cytosol)
   Genes: (PA1737) or (faoA)
   Note: PROTEIN_ASSOCIATION: PA1737 or FaoA
PROTEIN_CLASS: 5.1.2.3
SOURCE: Curation
DGR: null
DGR_ERROR: null
KEGG: null
METACYC: null
BIGG: null
IMO1056: null
KEGG_PATHWAY: null
METACYC_PATHWAY: null
MODELSEED_PATHWAY: null
REFERENCES: null

30. Cis-Enoyl-acyl-CoA isomerase
   Cis-3-Enoyl-decanoyl-CoA <=> (2E)-Decenoyl-CoA  (cytosol)
   Genes: faoA
   Note: PROTEIN_ASSOCIATION: FaoA
PROTEIN_CLASS: 5.3.3.8
SOURCE: Curation
DGR: null
DGR_ERROR: null
KEGG: null
METACYC: null
BIGG: null
IMO1056: null
KEGG_PATHWAY: null
METACYC_PATHWAY: null
MODELSEED_PATHWAY: null
REFERENCES: null

31. fatty-acid-CoA thioesterase (decanoate), EC 3.1.2.2
   H2O + Decanoyl-CoA => CoA + H+ + Decanoate  (cytosol)
   Genes: tesB
   Note: PROTEIN_ASSOCIATION: TesB
PROTEIN_CLASS: 3.1.2.-
SOURCE: Curation
DGR: -5.76
DGR_ERROR: 1.21
KEGG: R08174
METACYC: RXN-9628.c
BIGG: FACOAE100
IMO1056: null
KEGG_PATHWAY: null
METACYC_PATHWAY: Biosynthesis|Fatty-acid-biosynthesis|Lipid-Biosynthesis|PWY-6465
MODELSEED_PATHWAY: null
REFERENCES: null

32. acyl-CoA dehydrogenase (tetradecanoyl-CoA)
   FAD + Myristoyl-CoA => FADH2 + (2E)-Tetradecenoyl-CoA  (cytosol)
   Genes: (PA0879) or (PA1187) or (PA1535) or (PA2550) or (PA2815) or (PA4435) or (PA4994)
   Note: PROTEIN_ASSOCIATION: PA0879 or PA1187 or PA1535 or PA2550 or PA4435 or PA4994 or PA2815
PROTEIN_CLASS: 1.3.8.7|1.3.99.-
SOURCE: Opt208964
DGR: 16.55
DGR_ERROR: 1.19
KEGG: null
METACYC: null
BIGG: ACOAD6
IMO1056: null
KEGG_PATHWAY: null
METACYC_PATHWAY: null
MODELSEED_PATHWAY: null
REFERENCES: null

33. (S)-3-Hydroxytetradecanoyl-CoA hydro-lyase, EC 4.2.1.17, 4.2.1.74
   H2O + (2E)-Tetradecenoyl-CoA <=> (S)-3-Hydroxytetradecanoyl-CoA  (cytosol)
   Genes: (PA0744) or (PA0745) or (PA1021) or (PA1240) or (PA1629) or (PA1748) or (PA1821) or (PA2767) or (PA2841) or (faoA) or (PA3426) or (PA3591) or (PA4330) or (PA4980)
   Note: PROTEIN_ASSOCIATION: PA0744 or PA0745 or PA1021 or PA1240 or PA1629 or PA1748 or PA1821 or PA2767 or PA2841 or FaoA or PA3426 or PA3591 or PA4330 or PA4980
PROTEIN_CLASS: 4.2.1.17
SOURCE: Opt208964
DGR: 2.16
DGR_ERROR: 0.77
KEGG: R04740
METACYC: null
BIGG: ECOAH6
IMO1056: null
KEGG_PATHWAY: Fatty acid elongation|Fatty acid degradation
METACYC_PATHWAY: null
MODELSEED_PATHWAY: null
REFERENCES: null

34. (S)-3-Hydroxytetradecanoyl-CoA:NAD+ oxidoreductase, EC 1.1.1.211, 1.1.1.35
   NAD + (S)-3-Hydroxytetradecanoyl-CoA <=> NADH + H+ + 3-Oxotetradecanoyl-CoA  (cytosol)
   Genes: (PA1737) or (faoA) or (PA5188)
   Note: PROTEIN_ASSOCIATION: PA1737 or FaoA or PA5188
PROTEIN_CLASS: 1.1.1.35
SOURCE: Opt208964
DGR: 3.76
DGR_ERROR: 1.08
KEGG: R04739
METACYC: null
BIGG: HACD6|HACD6i
IMO1056: null
KEGG_PATHWAY: Fatty acid elongation|Fatty acid degradation
METACYC_PATHWAY: null
MODELSEED_PATHWAY: null
REFERENCES: null

35. fatty-acid-CoA thioesterase (tetradecanoate), EC 3.1.2.2
   H2O + Myristoyl-CoA => CoA + H+ + Myristic acid  (cytosol)
   Genes: tesB
   Note: PROTEIN_ASSOCIATION: TesB
PROTEIN_CLASS: 3.1.2.-
SOURCE: Curation
DGR: -5.76
DGR_ERROR: 1.21
KEGG: R08174
METACYC: RXN-9626.c
BIGG: FACOAE140
IMO1056: null
KEGG_PATHWAY: null
METACYC_PATHWAY: null
MODELSEED_PATHWAY: null
REFERENCES: null

36. acyl-CoA dehydrogenase (octanoyl-CoA)
   FAD + Octanoyl-CoA => FADH2 + (2E)-Octenoyl-CoA  (cytosol)
   Genes: (PA0879) or (PA1187) or (PA1535) or (PA2550) or (PA2815) or (PA4435) or (PA4994)
   Note: PROTEIN_ASSOCIATION: PA0879 or PA1187 or PA1535 or PA2550 or PA4435 or PA4994 or PA2815
PROTEIN_CLASS: 1.3.8.7|1.3.99.-
SOURCE: Opt208964
DGR: 16.55
DGR_ERROR: 1.19
KEGG: null
METACYC: null
BIGG: ACOAD3
IMO1056: null
KEGG_PATHWAY: null
METACYC_PATHWAY: null
MODELSEED_PATHWAY: null
REFERENCES: null

37. (S)-Hydroxyoctanoyl-CoA hydro-lyase, EC 4.2.1.17, 4.2.1.74
   H2O + (2E)-Octenoyl-CoA <=> (S)-Hydroxyoctanoyl-CoA  (cytosol)
   Genes: (PA0744) or (PA0745) or (PA1021) or (PA1240) or (PA1629) or (PA1748) or (PA1821) or (PA2767) or (PA2841) or (faoA) or (PA3426) or (PA3591) or (PA4330) or (PA4980)
   Note: PROTEIN_ASSOCIATION: PA0744 or PA0745 or PA1021 or PA1240 or PA1629 or PA1748 or PA1821 or PA2767 or PA2841 or FaoA or PA3426 or PA3591 or PA4330 or PA4980
PROTEIN_CLASS: 4.2.1.17
SOURCE: Opt208964
DGR: 2.16
DGR_ERROR: 0.77
KEGG: R04746
METACYC: null
BIGG: ECOAH3
IMO1056: null
KEGG_PATHWAY: Fatty acid elongation|Fatty acid degradation
METACYC_PATHWAY: null
MODELSEED_PATHWAY: null
REFERENCES: null

38. (S)-Hydroxyoctanoyl-CoA:NAD+ oxidoreductase, EC 1.1.1.211, 1.1.1.35
   NAD + (S)-Hydroxyoctanoyl-CoA <=> NADH + H+ + 3-Oxooctanoyl-CoA  (cytosol)
   Genes: (PA1737) or (faoA) or (PA5188)
   Note: PROTEIN_ASSOCIATION: PA1737 or FaoA or PA5188
PROTEIN_CLASS: 1.1.1.35
SOURCE: Opt208964
DGR: 3.76
DGR_ERROR: 1.08
KEGG: R04745
METACYC: null
BIGG: HACD3|HACD3i
IMO1056: null
KEGG_PATHWAY: Fatty acid elongation|Fatty acid degradation
METACYC_PATHWAY: null
MODELSEED_PATHWAY: null
REFERENCES: null

39. Fatty-acid-CoA thioesterase (hexanoate)
   H2O + Octanoyl-CoA => CoA + H+ + octanoate  (cytosol)
   Genes: tesB
   Note: PROTEIN_ASSOCIATION: TesB
PROTEIN_CLASS: 3.1.2.-
SOURCE: Curation
DGR: -5.76
DGR_ERROR: 1.21
KEGG: R08174
METACYC: null
BIGG: FACOAE80
IMO1056: null
KEGG_PATHWAY: null
METACYC_PATHWAY: null
MODELSEED_PATHWAY: null
REFERENCES: null

40. Butanoyl-CoA:FAD 2-oxidoreductase, EC 1.3.3.6, 1.3.8.1, 1.3.99.-
   FAD + Butyryl-CoA => Crotonyl-CoA + FADH2  (cytosol)
   Genes: (PA0879) or (PA1187) or (PA1535) or (PA2550) or (PA2815) or (PA4435) or (PA4994) or (PA5020)
   Note: PROTEIN_ASSOCIATION: PA0879 or PA1187 or PA1535 or PA2550 or PA4435 or PA4994 or PA2815 or PA5020
PROTEIN_CLASS: 1.3.8.1|1.3.8.7|1.3.99.-
SOURCE: Opt208964
DGR: 7.23
DGR_ERROR: 1.94
KEGG: R01175
METACYC: null
BIGG: ACOAD1f
IMO1056: null
KEGG_PATHWAY: Fatty acid degradation
METACYC_PATHWAY: null
MODELSEED_PATHWAY: null
REFERENCES: null

41. rxn00682, EC 4.1.3.24
   L-erythro-3-Methylmalyl-CoA <=> Glyoxalate + Propionyl-CoA  (cytosol)
   Genes: (PA0883) or (PA4128)
   Note: PROTEIN_ASSOCIATION: PA0883 or PA4128
PROTEIN_CLASS: 4.1.3.24
SOURCE: Curation
DGR: -5.02
DGR_ERROR: 0.42
KEGG: R00934
METACYC: RXN-8961
BIGG: null
IMO1056: null
KEGG_PATHWAY: Glyoxylate and dicarboxylate metabolism
METACYC_PATHWAY: PWY-5744
MODELSEED_PATHWAY: null
REFERENCES: null

42. (S)-3-Hydroxybutanoyl-CoA:NAD+ dehydrogenase, EC 1.1.1.211, 1.1.1.35
   NADH + H+ + Acetoacetyl-CoA => NAD + (S)-3-Hydroxybutyryl-CoA  (cytosol)
   Genes: (PA1737) or (faoA) or (PA5188)
   Note: PROTEIN_ASSOCIATION: PA1737 or FaoA or PA5188
PROTEIN_CLASS: 1.1.1.35
SOURCE: Opt208964
DGR: 3.76
DGR_ERROR: 1.08
KEGG: R01975
METACYC: RXN-11662.c
BIGG: HACD1|HACD1i
IMO1056: null
KEGG_PATHWAY: Fatty acid degradation|Lysine degradation|Tryptophan metabolism|Butanoate metabolism|Carbon fixation pathways in prokaryotes
METACYC_PATHWAY: AROMATIC-COMPOUNDS-DEGRADATION|Amino-Acid-Degradation|Autotrophic-CO2-Fixation|C1-COMPOUNDS|CARBOXYLATES-DEG|CENTFERM-PWY|CO2-Fixation|Degradation|Energy-Metabolism|Fermentation|GLUDEG-II-PWY|GLUTAMATE-DEG|PWY-5177|PWY-5184|PWY-5789|PWY-6583|PWY-6590|PWY-6594|PWY

43. Glutaryl-CoA:FAD 2,3-oxidoreductase (decarboxylating), EC 1.3.99.7
   FAD + H+ + Glutaryl-CoA => CO2 + Crotonyl-CoA + FADH2  (cytosol)
   Genes: gcdH
   Note: PROTEIN_ASSOCIATION: GcdH
PROTEIN_CLASS: 1.3.8.6
SOURCE: iMO1056
DGR: 2.33
DGR_ERROR: 2.02
KEGG: R02487
METACYC: null
BIGG: GLTCOAD|GLUTCOADHc
IMO1056: GLTCOAD
KEGG_PATHWAY: Fatty acid degradation
METACYC_PATHWAY: null
MODELSEED_PATHWAY: null
REFERENCES: null

44. 2-Methylpropanoyl-CoA:FAD 2,3-oxidoreductase, EC 1.3.8.-
   FADH2 + Methacrylyl-CoA <=> FAD + Isobutyryl-CoA  (cytosol)
   Genes: (PA0746) or (PA0879) or (PA1187) or (PA1535) or (PA2550) or (PA4435) or (PA4994) or (PA5020)
   Note: PROTEIN_ASSOCIATION: PA0746 or PA0879 or PA1187 or PA1535 or PA2550 or PA4435 or PA4994 or PA5020
PROTEIN_CLASS: 1.3.8.1|1.3.8.7
SOURCE: Opt208964
DGR: 6.01
DGR_ERROR: 1.94
KEGG: R02661
METACYC: MEPROPCOA-FAD-RXN.c
BIGG: 2MACOAD
IMO1056: null
KEGG_PATHWAY: null
METACYC_PATHWAY: Amino-Acid-Degradation|Degradation|VALDEG-PWY|VALINE-DEG
MODELSEED_PATHWAY: null
REFERENCES: null

45. Fatty-acid-CoA thioesterase (2-Methylpropanoate)
   H2O + Isobutyryl-CoA => CoA + H+ + Isobutyrate  (cytosol)
   Genes: tesB
   Note: PROTEIN_ASSOCIATION: TesB
PROTEIN_CLASS: 3.1.2.-
SOURCE: Curation
DGR: null
DGR_ERROR: null
KEGG: null
METACYC: null
BIGG: null
IMO1056: null
KEGG_PATHWAY: null
METACYC_PATHWAY: null
MODELSEED_PATHWAY: null
REFERENCES: null

46. (S)-2-methylbutanoyl-CoA:acceptor 2,3-oxidoreductase, EC 1.3.99.12
   FADH2 + Tiglyl-CoA <=> FAD + 2-Methylbutyryl-CoA  (cytosol)
   Genes: (PA0746) or (PA0879) or (PA1187) or (PA1535) or (PA2550) or (PA4435) or (PA4994) or (PA5020)
   Note: PROTEIN_ASSOCIATION: PA0746 or PA0879 or PA1187 or PA1535 or PA2550 or PA4435 or PA4994 or PA5020
PROTEIN_CLASS: 1.3.8.1|1.3.8.7
SOURCE: iMO1056|Opt208964
DGR: 6.67
DGR_ERROR: 1.93
KEGG: R03172
METACYC: 2-MEBUCOA-FAD-RXN.c
BIGG: 2MBCOAD|ACOAD10|ACOADH1
IMO1056: ACOAD10
KEGG_PATHWAY: null
METACYC_PATHWAY: null
MODELSEED_PATHWAY: null
REFERENCES: null

47. 3-Methylbutanoyl-CoA:FAD 2,3-oxidoreductase, EC 1.3.8.4, 1.3.99.10, 1.3.99.3
   FADH2 + Dimethylacryloyl-CoA <=> FAD + Isovaleryl-CoA  (cytosol)
   Genes: (PA0879) or (PA1187) or (PA1535) or (liuA) or (PA2550) or (PA4435) or (PA4994)
   Note: PROTEIN_ASSOCIATION: PA0879 or PA1187 or PA1535 or LiuA or PA2550 or PA4435 or PA4994
PROTEIN_CLASS: 1.3.8.4|1.3.8.7
SOURCE: iMO1056|Opt208964
DGR: 6.67
DGR_ERROR: 1.93
KEGG: R04095
METACYC: ISOVALERYL-COA-FAD-RXN.c
BIGG: MBCOAi
IMO1056: ACOAD8
KEGG_PATHWAY: Valine, leucine and isoleucine degradation
METACYC_PATHWAY: null
MODELSEED_PATHWAY: Scenario:Leucine Degradation and HMG-CoA Metabolism/Leucine to IsovalerylCoA;Scenario:Leucine Degradation and HMG-CoA Metabolism/IsovalerylCoA to AcetoacetylCoA and AcetylCoA
REFERENCES: null

48. (2S,3S)-3-Hydroxy-2-methylbutanoyl-CoA hydro-liase, EC 4.2.1.17
   H2O + Tiglyl-CoA <=> 2-methyl-3-hydroxy-butyryl-CoA  (cytosol)
   Genes: (PA1240) or (PA1748) or (PA1821) or (PA2767) or (PA2841) or (faoA) or (PA3426) or (PA4330) or (PA4980)
   Note: PROTEIN_ASSOCIATION: PA1240 or PA1748 or PA1821 or PA2767 or PA2841 or FaoA or PA3426 or PA4330 or PA4980
PROTEIN_CLASS: 4.2.1.17
SOURCE: iMO1056|Opt208964
DGR: 1.6
DGR_ERROR: 0.79
KEGG: R04204
METACYC: TIGLYLCOA-HYDROXY-RXN.c
BIGG: ECOAH9|ECOAH9ir
IMO1056: ECOAH9
KEGG_PATHWAY: Valine, leucine and isoleucine degradation
METACYC_PATHWAY: Amino-Acid-Degradation|Biosynthesis|Degradation|ILEUDEG-PWY|ISOLEUCINE-DEG|Other-biosynthesis|PWY-5109
MODELSEED_PATHWAY: Scenario:Isoleucine degradation/Isoleucine to MethylbutanoylCoA;Scenario:Isoleucine degradation/MethylbutanoylCoA to PropanoylCoA
REFERENCE

49. (2S,3S)-3-hydroxy-2-methylbutanoyl-CoA:NAD+ oxidoreductase, EC 1.1.1.178, 1.1.1.35
   NAD + 2-methyl-3-hydroxy-butyryl-CoA <=> NADH + H+ + 2-Methylacetoacetyl-CoA  (cytosol)
   Genes: (PA1737) or (faoA) or (PA5188)
   Note: PROTEIN_ASSOCIATION: PA1737 or FaoA or PA5188
PROTEIN_CLASS: 1.1.1.35
SOURCE: iMO1056|Opt208964
DGR: 3.76
DGR_ERROR: 1.08
KEGG: R04203
METACYC: 1.1.1.178-RXN.c
BIGG: 3H2MBCOAD|HACD8|HACD9
IMO1056: HACD8
KEGG_PATHWAY: Valine, leucine and isoleucine degradation
METACYC_PATHWAY: Amino-Acid-Degradation|Biosynthesis|Degradation|ILEUDEG-PWY|ISOLEUCINE-DEG|Other-biosynthesis|PWY-5109
MODELSEED_PATHWAY: Scenario:Isoleucine degradation/Isoleucine to MethylbutanoylCoA;Scenario:Isoleucine degradation/MethylbutanoylCoA to PropanoylCoA
REFERENCES: null

50. (S)-3-Hydroxyisobutyryl-CoA hydro-lyase, EC 4.2.1.17
   H2O + Methacrylyl-CoA <=> (S)-3-Hydroxyisobutyryl-CoA  (cytosol)
   Genes: (PA1240) or (PA1748) or (PA1821) or (PA2767) or (PA2841) or (faoA) or (PA3426) or (PA4330) or (PA4980)
   Note: PROTEIN_ASSOCIATION: PA1240 or PA1748 or PA1821 or PA2767 or PA2841 or FaoA or PA3426 or PA4330 or PA4980
PROTEIN_CLASS: 4.2.1.17
SOURCE: Opt208964
DGR: 0.87
DGR_ERROR: 0.78
KEGG: R04224
METACYC: null
BIGG: ECOAH12|ECOAH2c
IMO1056: null
KEGG_PATHWAY: Valine, leucine and isoleucine degradation
METACYC_PATHWAY: null
MODELSEED_PATHWAY: Scenario:Valine degradation/IsobutyrylCoA to Methylmalonate semialdehyde;Scenario:Valine degradation/Methylmalonate semialdehyde to PropanoylCoA;Scenario:Valine degradation/Valine to IsobutyrylCoA
REFERENCES: null

51. (S)-3-hydroxyacyl-CoA:NAD+ oxidoreductase, EC 1.1.1.157, 1.1.1.35
   NAD + (3S)-3-Hydroxyadipyl-CoA <=> NADH + H+ + 3-Oxoadipyl-CoA  (cytosol)
   Genes: (PA1737) or (faoA) or (PA5188)
   Note: PROTEIN_ASSOCIATION: PA1737 or FaoA or PA5188
PROTEIN_CLASS: 1.1.1.35
SOURCE: Opt208964
DGR: 51.41
DGR_ERROR: 1.08
KEGG: R06941
METACYC: RXN0-2044.c
BIGG: null
IMO1056: null
KEGG_PATHWAY: Phenylalanine metabolism|Caprolactam degradation
METACYC_PATHWAY: AMINE-DEG|AROMATIC-COMPOUNDS-DEGRADATION|Benzoyl-CoA-Degradation|Degradation|PWY-1361|PWY-6071|PWY0-321|Phenolic-Compounds-Degradation|Phenylacetate-Degradation
MODELSEED_PATHWAY: null
REFERENCES: null

52. Succinyl-CoA:acetyl-CoA C-acyltransferase, EC 2.3.1.-, 2.3.1.16, 2.3.1.174
   CoA + 3-Oxoadipyl-CoA => Acetyl-CoA + Succinyl-CoA  (cytosol)
   Genes: (pcaF) or (PA2940) or (foaB) or (PA3454)
   Note: PROTEIN_ASSOCIATION: PcaF or PA2940 or FoaB or PA3454
PROTEIN_CLASS: 2.3.1.16|2.3.1.174
SOURCE: iMO1056|Opt208964
DGR: 54.71
DGR_ERROR: 1.09
KEGG: R00829
METACYC: RXN-3641.c
BIGG: 3OXACOA|3OXCOAT
IMO1056: 3OXACOA
KEGG_PATHWAY: Phenylalanine metabolism|Benzoate degradation
METACYC_PATHWAY: AMINE-DEG|AROMATIC-COMPOUNDS-DEGRADATION|Benzoyl-CoA-Degradation|CARBOXYLATES-DEG|Catechol-Degradation|Degradation|MANDELATE-DEG|PWY-1361|PWY-2361|PWY-2504|PWY-5181|PWY-5183|PWY-5417|PWY-5431|PWY-6071|PWY-6182|PWY-6954|PWY-6957|PWY0-321|Phenolic-Compounds-Degradation|Phenylacetate-Degradation|TOLUENE-DEG
MODE

53. Enoyl-CoA hydratase (3-Methylcrotonyl-CoA), EC 4.2.1.17
   H2O + Dimethylacryloyl-CoA => 3-Hydroxyisovaleryl-CoA  (cytosol)
   Genes: (PA0744) or (PA0745) or (PA1021) or (PA1240) or (PA1629) or (PA1737) or (PA1748) or (PA1821) or (PA2767) or (PA2841) or (faoA) or (PA3426) or (PA4330)
   Note: PROTEIN_ASSOCIATION: PA0744 or PA0745 or PA1021 or PA1240 or PA1629 or PA1737 or PA1748 or PA1821 or PA2767 or PA2841 or FaoA or PA3426 or PA4330
PROTEIN_CLASS: 4.2.1.17
SOURCE: Curation
DGR: 3.02
DGR_ERROR: 0.8
KEGG: R04137
METACYC: null
BIGG: null
IMO1056: null
KEGG_PATHWAY: Valine, leucine and isoleucine degradation
METACYC_PATHWAY: null
MODELSEED_PATHWAY: null
REFERENCES: null

54. Fatty-acid-CoA thioesterase (3-Hydroxyisovaleryl-CoA)
   H2O + 3-Hydroxyisovaleryl-CoA => CoA + H+ + 3-Hydroxyisovalerate  (cytosol)
   Genes: tesB
   Note: PROTEIN_ASSOCIATION: TesB
PROTEIN_CLASS: 3.1.2.-
SOURCE: Curation
DGR: null
DGR_ERROR: null
KEGG: null
METACYC: null
BIGG: null
IMO1056: null
KEGG_PATHWAY: null
METACYC_PATHWAY: null
MODELSEED_PATHWAY: null
REFERENCES: null

55. acyl-CoA dehydrogenase (octadecanoyl-CoA), EC 1.3.99.3
   FAD + Octadecanoyl-CoA => FADH2 + (2E)-Octadecenoyl-CoA  (cytosol)
   Genes: (PA0879) or (PA1187) or (PA1535) or (PA2550) or (PA2815) or (PA4435) or (PA4994)
   Note: PROTEIN_ASSOCIATION: PA0879 or PA1187 or PA1535 or PA2550 or PA4435 or PA4994 or PA2815
PROTEIN_CLASS: 1.3.8.7|1.3.99.-
SOURCE: Curation
DGR: 7.23
DGR_ERROR: 1.94
KEGG: null
METACYC: null
BIGG: ACOAD8f
IMO1056: null
KEGG_PATHWAY: null
METACYC_PATHWAY: null
MODELSEED_PATHWAY: null
REFERENCES: null

56. Enoyl-CoA hydratase (c18:0), EC 4.2.1.17
   H2O + (2E)-Octadecenoyl-CoA => (S)-3-Hydroxyoctadecanoyl-CoA  (cytosol)
   Genes: (PA0744) or (PA0745) or (PA1021) or (PA1240) or (PA1629) or (PA1748) or (PA1821) or (PA2767) or (PA2841) or (faoA) or (PA3426) or (PA3591) or (PA4330) or (PA4980)
   Note: PROTEIN_ASSOCIATION: PA0744 or PA0745 or PA1021 or PA1240 or PA1629 or PA1748 or PA1821 or PA2767 or PA2841 or FaoA or PA3426 or PA3591 or PA4330 or PA4980
PROTEIN_CLASS: 4.2.1.17
SOURCE: Curation
DGR: 2.16
DGR_ERROR: 0.77
KEGG: R07760
METACYC: null
BIGG: ECOAH8
IMO1056: null
KEGG_PATHWAY: null
METACYC_PATHWAY: null
MODELSEED_PATHWAY: null
REFERENCES: null

57. Hydroxyacyl-CoA dehydrogenase (c18:0), EC 1.1.1.35
   NAD + (S)-3-Hydroxyoctadecanoyl-CoA => NADH + H+ + 3-Oxostearoyl-CoA  (cytosol)
   Genes: (PA1737) or (faoA) or (PA5188)
   Note: PROTEIN_ASSOCIATION: PA1737 or FaoA or PA5188
PROTEIN_CLASS: 1.1.1.35
SOURCE: Curation
DGR: 3.76
DGR_ERROR: 1.08
KEGG: R07760
METACYC: null
BIGG: HACD8i
IMO1056: null
KEGG_PATHWAY: null
METACYC_PATHWAY: null
MODELSEED_PATHWAY: null
REFERENCES: null

58. 3-Oxoacyl-CoA thiolase (C18:0), EC 2.3.1.16
   CoA + 3-Oxostearoyl-CoA => Acetyl-CoA + Palmitoyl-CoA  (cytosol)
   Genes: (PA2940) or (foaB) or (PA3454)
   Note: PROTEIN_ASSOCIATION: PA2940 or FoaB or PA3454
PROTEIN_CLASS: 2.3.1.16
SOURCE: Curation
DGR: -7.06
DGR_ERROR: 1.09
KEGG: R07760
METACYC: null
BIGG: KAT8
IMO1056: null
KEGG_PATHWAY: null
METACYC_PATHWAY: null
MODELSEED_PATHWAY: null
REFERENCES: null

59. acyl-CoA dehydrogenase (hexadecanoyl-CoA)
   FAD + Palmitoyl-CoA => FADH2 + (2E)-Hexadecenoyl-CoA  (cytosol)
   Genes: (PA0879) or (PA1187) or (PA1535) or (PA2550) or (PA2815) or (PA4435) or (PA4994)
   Note: PROTEIN_ASSOCIATION: PA0879 or PA1187 or PA1535 or PA2550 or PA4435 or PA4994 or PA2815
PROTEIN_CLASS: 1.3.8.7|1.3.99.-
SOURCE: Opt208964
DGR: 16.55
DGR_ERROR: 1.19
KEGG: null
METACYC: null
BIGG: ACOAD7
IMO1056: null
KEGG_PATHWAY: null
METACYC_PATHWAY: null
MODELSEED_PATHWAY: null
REFERENCES: null

60. (S)-3-Hydroxyhexadecanoyl-CoA hydro-lyase, EC 4.2.1.17, 4.2.1.74
   H2O + (2E)-Hexadecenoyl-CoA <=> (S)-3-Hydroxyhexadecanoyl-CoA  (cytosol)
   Genes: (PA0744) or (PA0745) or (PA1021) or (PA1240) or (PA1629) or (PA1748) or (PA1821) or (PA2767) or (PA2841) or (faoA) or (PA3426) or (PA3591) or (PA4330) or (PA4980)
   Note: PROTEIN_ASSOCIATION: PA0744 or PA0745 or PA1021 or PA1240 or PA1629 or PA1748 or PA1821 or PA2767 or PA2841 or FaoA or PA3426 or PA3591 or PA4330 or PA4980
PROTEIN_CLASS: 4.2.1.17
SOURCE: Opt208964
DGR: 2.16
DGR_ERROR: 0.77
KEGG: R04738
METACYC: null
BIGG: ECOAH7
IMO1056: null
KEGG_PATHWAY: Fatty acid elongation|Fatty acid degradation
METACYC_PATHWAY: null
MODELSEED_PATHWAY: null
REFERENCES: null

61. (S)-3-Hydroxyhexadecanoyl-CoA:NAD+ oxidoreductase, EC 1.1.1.211, 1.1.1.35
   NAD + (S)-3-Hydroxyhexadecanoyl-CoA <=> NADH + H+ + 3-Oxopalmitoyl-CoA  (cytosol)
   Genes: (PA1737) or (faoA) or (PA5188)
   Note: PROTEIN_ASSOCIATION: PA1737 or FaoA or PA5188
PROTEIN_CLASS: 1.1.1.35
SOURCE: Opt208964
DGR: 3.76
DGR_ERROR: 1.08
KEGG: R04737
METACYC: null
BIGG: HACD7|HACD7i
IMO1056: null
KEGG_PATHWAY: Fatty acid elongation|Fatty acid degradation
METACYC_PATHWAY: null
MODELSEED_PATHWAY: null
REFERENCES: null

62. Fatty-acid-CoA thioesterase (hexadecanoate), EC 3.1.2.2, 3.1.2.22
   H2O + Palmitoyl-CoA => CoA + H+ + Palmitate  (cytosol)
   Genes: tesB
   Note: PROTEIN_ASSOCIATION: TesB
PROTEIN_CLASS: 3.1.2.-
SOURCE: Curation
DGR: -5.76
DGR_ERROR: 1.21
KEGG: R01274
METACYC: PALMITOYL-COA-HYDROLASE-RXN.c
BIGG: FACOAE160
IMO1056: null
KEGG_PATHWAY: Fatty acid elongation|Biosynthesis of unsaturated fatty acids
METACYC_PATHWAY: null
MODELSEED_PATHWAY: null
REFERENCES: null

63. fatty-acid-CoA thioesterase (tetradecenoate)
   H2O + Tetradecanoyl-7-enoyl-CoA => CoA + H+ + tetradecenoate  (cytosol)
   Genes: tesB
   Note: PROTEIN_ASSOCIATION: TesB
PROTEIN_CLASS: 3.1.2.-
SOURCE: Curation
DGR: -714.37
DGR_ERROR: 3.49
KEGG: R08174
METACYC: null
BIGG: FACOAE141
IMO1056: null
KEGG_PATHWAY: null
METACYC_PATHWAY: null
MODELSEED_PATHWAY: null
REFERENCES: null

64. fatty-acid-CoA thioesterase (hexadecenoate)
   H2O + Hexadecenoyl-CoA => CoA + H+ + hexadecenoate  (cytosol)
   Genes: tesB
   Note: PROTEIN_ASSOCIATION: TesB
PROTEIN_CLASS: 3.1.2.-
SOURCE: Curation
DGR: -714.37
DGR_ERROR: 3.49
KEGG: R08174
METACYC: null
BIGG: FACOAE161
IMO1056: null
KEGG_PATHWAY: null
METACYC_PATHWAY: null
MODELSEED_PATHWAY: null
REFERENCES: null

Subsystem: Fatty acid degradation